Starch and sucrose metabolism in Escherichia coli 541 15
Subsystem of AGORA2 Escherichia coli 541 15, a genome-scale metabolic model of Escherichia coli 541 15, version 2.01. It holds 26 reactions and 29 genes.

reaction | equation | compartment | EC | gene rule | PMID
Amylomaltase (maltotriose) | Maltose + maltotriose -> D-glucose + Maltotetraose | cytosol | 2.4.1.25 | EC54115_RS23370 | -
beta-glucosidase (methyl-alpha-D-glucoside) | H2O + alpha-Methyl-D-glucoside <-> D-glucose + methanol | cytosol | 3.2.1.21 | WP_000871509.1 | -
beta-glucosidase | H2O + beta-Methylglucoside <-> D-glucose + methanol | cytosol | 3.2.1.21 | WP_000871509.1 | -
Maltose phosphorylase | Maltose + phosphate <-> beta D-Glucose 1-phosphate + D-glucose | cytosol | 2.4.1.8 | EC54115_RS07620 and EC54115_RS07620 | -
alpha,alpha-Trehalose:orthophosphate beta-D-glucosyltransferase | phosphate + Trehalose <-> beta D-Glucose 1-phosphate + D-glucose | cytosol | 2.4.1.64 | EC54115_RS07620 and EC54115_RS07620 | -
Sucrose:sucrose 1F-beta-D-fructosyltransferase | 2 Sucrose <-> 1F-beta-D-Fructosylsucrose + D-glucose | cytosol | - | EC54115_RS03885 or WP_001323688.1 | -
Amylomaltase (maltotetraose) | Maltose + Maltotetraose -> D-glucose + maltopentaose | cytosol | 2.4.1.25 | EC54115_RS23370 | -
Amylomaltase (maltopentaose) | Maltose + maltopentaose -> D-glucose + Maltohexaose | cytosol | 2.4.1.25 | EC54115_RS23370 | -
Amylomaltase (maltohexaose) | Maltose + Maltohexaose -> D-glucose + maltoheptaose | cytosol | 2.4.1.25 | EC54115_RS23370 | -
Maltodextrin phosphorylase (maltoheptaose) | maltoheptaose + phosphate <-> D-Glucose 1-phosphate + Maltohexaose | cytosol | 2.4.1.1 | WP_000081909.1 or EC54115_RS23365 | -
3 phospho D glyceroyl phosphate alpha D glucose 1 phosphate 6 phosphotransferase | 3-Phospho-D-glyceroyl phosphate + D-Glucose 1-phosphate -> 3-Phospho-D-glycerate + Alpha-D-Glucose 1,6-bisphosphate | cytosol | - | EC54115_RS01925 | -
D Glucose 1 phosphate D glucose 1 phosphate 6 phosphotransferase irreversible | 2 D-Glucose 1-phosphate + H+ -> Alpha-D-Glucose 1,6-bisphosphate + D-glucose | cytosol | - | WP_000037562.1 | -
Maltodextrin phosphorylase (maltopentaose) | maltopentaose + phosphate <-> D-Glucose 1-phosphate + Maltotetraose | cytosol | 2.4.1.1 | WP_000081909.1 or EC54115_RS23365 | -
Maltodextrin phosphorylase (maltohexaose) | Maltohexaose + phosphate <-> D-Glucose 1-phosphate + maltopentaose | cytosol | 2.4.1.1 | WP_000081909.1 or EC54115_RS23365 | -
1,4-beta-D-Glucan glucohydrolase | cellobiose + H2O -> 2 D-glucose | cytosol | 3.2.1.21 | WP_000871509.1 | -
beta-glucoside kinase, cellobiose kinase | ATP + cellobiose -> 6-Phospho-beta-D-glucosyl-(1,4)-D-glucose + ADP + H+ | cytosol | - | EC54115_RS04735 or WP_001116576.1 | -
glycogen synthase (ADPGlc) | ADP alpha-D-glucoside(2-) -> ADP + Glycogen + H+ | cytosol | 2.4.1.21 | EC54115_RS23295 | -
glycogen phosphorylase | Glycogen + phosphate -> D-Glucose 1-phosphate | cytosol | - | (EC54115_RS23365 or WP_000081909.1) or (EC54115_RS23300 or WP_000993449.1) | -
Alpha-Glucosidase | H2O + Maltose -> 2 D-glucose | cytosol | 3.2.1.20 | WP_000695492.1 or EC54115_RS14925 or (EC54115_RS09245 or WP_000648997.1) | -
maltose-6-phosphate hydrolase | H2O + Maltose 6-phosphate -> D-Glucose 6-phosphate + D-glucose | cytosol | 3.2.1.122 | - | -
alpha,alpha-trehalose-phosphate synthase (UDP-forming) | D-Glucose 6-phosphate + UDPglucose -> H+ + alpha,alpha-Trehalose 6-phosphate + UDP | cytosol | 2.4.1.15 | EC54115_RS12460 | -
trehalose-6-phosphate hydrolase | H2O + alpha,alpha-Trehalose 6-phosphate -> D-Glucose 6-phosphate + D-glucose | cytosol | 3.2.1.93 | EC54115_RS22305 | -
trehalose-phosphatase | H2O + alpha,alpha-Trehalose 6-phosphate -> phosphate + Trehalose | cytosol | 3.1.3.12 | EC54115_RS12455 | -
Alpha, Alpha-Trehalase | H2O + Trehalose -> 2 D-glucose | cytosol | 3.2.1.28 | (EC54115_RS05070 or WP_000841714.1) or EC54115_RS08695 or (EC54115_RS05990 or WP_000945932.1) | -
maltose O-acetyltransferase | Acetyl-CoA + Maltose <-> Acetyl-maltose + CoA | cytosol | 2.3.1.79 | EC54115_RS15210 or WP_000102569.1 | -
UDPglucose Pyrophosphohydrolase | H2O + UDPglucose -> D-Glucose 1-phosphate + 2 H+ + UMP | cytosol | 3.6.1.45, 3.6.1.8, 3.6.1.9 | EC54115_RS15315 | -

Genes: EC54115_RS23370, WP_000871509.1, EC54115_RS04735, WP_001116576.1, EC54115_RS01925, WP_000037562.1, EC54115_RS23365, WP_000081909.1, EC54115_RS23300, WP_000993449.1, EC54115_RS23295, WP_000695492.1, EC54115_RS14925, EC54115_RS09245, WP_000648997.1, EC54115_RS15210, WP_000102569.1, EC54115_RS07620, EC54115_RS03885, WP_001323688.1, EC54115_RS22305, EC54115_RS12455, EC54115_RS12460, EC54115_RS05070, WP_000841714.1, EC54115_RS08695, EC54115_RS05990, WP_000945932.1, EC54115_RS15315